A KEGG organism pathway
Organism: Acinetobacter baumannii AB031 (Prokaryotes > Bacteria > other Gammaproteobacteria > Acinetobacter)
The steps and any description are KEGG's general ones. This genome's genes are matched to them by orthology.

Reaction sequence 1
Step 1: Nitrate <=> Nitrite. Nitrite + Acceptor + H2O <=> Nitrate + Reduced acceptor (R00798, EC 1.7.99.-). Catalysed by assimilatory nitrate reductase catalytic subunit: IX88_12240.
Step 2: Nitrite => Ammonia. Ammonia + 3 NAD+ + 2 H2O <=> Nitrite + 3 NADH + 3 H+ (R00787, EC 1.7.1.15, 1.7.1.4). Catalysed by nitrite reductase (NADH) large subunit: IX88_12250; nitrite reductase [NAD(P)H] large subunit: IX88_12245. Alternatively: Ammonia + 3 NADP+ + 2 H2O <=> Nitrite + 3 NADPH + 3 H+ (R00789, EC 1.7.1.4). Catalysed by nitrite reductase [NAD(P)H] large subunit: IX88_12245.

Further reactions
- Ammonia => L-Glutamine. ATP + L-Glutamate + Ammonia <=> ADP + Orthophosphate + L-Glutamine (R00253, EC 6.3.1.2). Catalysed by glutamine synthetase: glnA (IX88_14750).
- L-Glutamate <=> Ammonia. L-Glutamate + NAD+ + H2O <=> 2-Oxoglutarate + Ammonia + NADH + H+ (R00243, EC 1.4.1.3). Catalysed by glutamate dehydrogenase (NAD(P)+): IX88_00440.
- L-Glutamate <=> Ammonia. L-Glutamate + NADP+ + H2O <=> 2-Oxoglutarate + Ammonia + NADPH + H+ (R00248, EC 1.4.1.13, 1.4.1.3, 1.4.1.4). Catalysed by glutamate dehydrogenase (NAD(P)+): IX88_00440; glutamate dehydrogenase (NADP+): IX88_07155; glutamate synthase (NADPH) large chain: gltB (IX88_00695); glutamate synthase (NADPH) small chain: IX88_00690.
- L-Glutamine => L-Glutamate. 2 L-Glutamate + NADP+ <=> L-Glutamine + 2-Oxoglutarate + NADPH + H+ (R00114, EC 1.4.1.13). Catalysed by glutamate synthase (NADPH) large chain: gltB; glutamate synthase (NADPH) small chain: IX88_00690.
- CO2 => HCO3-. HCO3- + H+ <=> CO2 + H2O (R10092, EC 4.2.1.1). Catalysed by carbonic anhydrase: IX88_00900, IX88_06935.
- 2-Nitropropane => Nitrite. Ethylnitronate + Oxygen + Reduced FMN <=> Acetaldehyde + Nitrite + FMN + H2O (R00025, EC 1.13.12.16). Catalysed by nitronate monooxygenase: IX88_15670.

Other genes on the map
- IX88_14625: MFS transporter [K02575]

This pathway is Nitrogen metabolism - Acinetobacter baumannii AB031.
KEGG pathway abaa00910
Class: Metabolism > Energy metabolism

The biological process of the nitrogen cycle is a complex interplay among different microorganisms catalyzing different reactions, where nitrogen is found in various oxidation states ranging from +5 in nitrate to -3 in ammonia. The core nitrogen cycle involves four reduction pathways and two oxidation pathways. Nitrogen fixation is the process of reducing atmospheric molecular nitrogen to ammonia, a biologically useful reduced form incorporated into amino acids and other vital compounds. The ability of fixing atmospheric nitrogen by the nitrogenase enzyme complex is present in restricted prokaryotes (diazotrophs). The other reduction pathways are assimilatory nitrate reduction and dissimilatory nitrate reduction both for conversion to ammonia, and denitrification. Denitrification is a respiration in which nitrate or nitrite is reduced as a terminal electron acceptor under low oxygen or anoxic conditions, producing gaseous nitrogen compounds (N2, NO and N2O) to the atmosphere. The two oxidation pathways are nitrification and anaerobic ammonium oxidation (anammox). Nitrification is the oxidation of ammonia (NH3) with oxygen into nitrite followed by the oxidation of nitrite into nitrate. The first step is performed by ammonia-oxidizing microorganisms (e.g., Nitrosomonas and Nitrosococcus) and the second step by nitrite-oxidizing microorganisms (e.g., Nitrobacter). Anammox is a biochemical process of oxidizing ammonium (NH4+) into dinitrogen gas (N2) using nitrite as an electron acceptor. It occurs in the anammoxosome, a membrane bound compartment inside the cytoplasm, of anammox bacteria (e.g., Planctomycetes).
